One subsystem of AGORA2 Helicobacter pylori Hp M9, a genome-scale metabolic model of Helicobacter pylori Hp M9, version 2.01: 25 reactions and 20 genes.
Reactions are grouped by the subsystem they have in other AGORA2 strains.

reaction | equation | compartment | EC | gene rule | PMID
4-amino-4-deoxychorismate synthase | chorismate + L-glutamine => 4-amino-4-deoxychorismate + L-glutamate | cytoplasm | 2.6.1.85 | 992125.3.1337_21.peg or 992125.3.421_22.peg | -
4-aminobenzoate synthase | 4-amino-4-deoxychorismate => 4-Aminobenzoate + H+ + Pyruvate | cytoplasm | 4.1.3.38 | 992125.3.421_22.peg | -
dihydropteroate synthase | 2-Amino-4-hydroxy-6-hydroxymethyl-7,8-dihydropteridine + 4-Aminobenzoate => Dihydropteroate + H2O | cytoplasm | 2.5.1.15 | WP_000636105.1 or AYS56_RS06170 or WP_000570863.1 | -
dihydrofolate synthase | ATP + Dihydropteroate + L-glutamate => ADP + 7,8-Dihydrofolate + H+ + phosphate | cytoplasm | 6.3.2.12 | 992125.3.1602_11_19.peg | -
dihydrofolate reductase | 7,8-Dihydrofolate + NADP+ <=> Folate + NADPH | cytoplasm | 1.5.1.3 | AYS56_RS06170 | -
Dihydrofolate Reductase | 7,8-Dihydrofolate + H+ + NADPH <=> NADP+ + 5,6,7,8-Tetrahydrofolate | cytoplasm | 1.5.1.3 | 992125.3.1281_13.peg | -
5-Formyltetrahydrofolate:L-glutamate N-formiminotransferase | 5-formyltetrahydrofolate(2-) + L-glutamate <=> H+ + N-Formyl-L-glutamate + 5,6,7,8-Tetrahydrofolate | cytoplasm | - | WP_001223536.1 or AYS56_RS01070 | -
TetrahydrofolateL-glutamate gamma-ligase (ADP-forming) | ATP + L-glutamate + 5,6,7,8-Tetrahydrofolate => ADP + H+ + phosphate + Tetrahydrofolyl-[Glu](2) | cytoplasm | 6.3.2.17 | 992125.3.1602_11_19.peg | -
Glutamate formiminotransferase (EC 2.1.2.5) @ Glutamate formyltransferase | 5-Formiminotetrahydrofolate + L-glutamate <=> N-Formimidoyl-L-glutamate + H+ + 5,6,7,8-Tetrahydrofolate | cytoplasm | 2.1.2.5 | WP_001223536.1 or AYS56_RS01070 | -
dihydropteroate synthase | 2-Amino-4-hydroxy-6-hydroxymethyl-7,8-dihydropteridine diphosphate + 4-Aminobenzoate => Dihydropteroate + Diphosphate | cytoplasm | 2.5.1.15 | 992125.3.1281_13.peg | -
Folylpolyglutamate Synthetase (10Fthf) | 10-Formyltetrahydrofolate + ATP + 4 L-glutamate => 10-formyltetrahydrofolate-[Glu](5) + ADP + 3 H2O + H+ + phosphate | cytoplasm | 6.3.2.17 | AYS56_RS07720 and AYS56_RS07720 | -
Meso-diaminopimelate D-dehydrogenase | meso-2,6-Diaminoheptanedioate + H2O + NADP+ <=> H+ + L-2-Amino-6-oxopimelate + NADPH + Ammonium | cytoplasm | 1.4.1.16 | 992125.3.417.peg | -
Dihydroneopterin triphosphate pyrophosphatase | 7,8-dihydroneopterin 3-triphosphate(4-) + H2O => Dihydroneopterin monophosphate + H+ + Diphosphate | cytoplasm | 3.6.1.- | - | -
Dihydroneopterin monophosphate dephosphorylase | Dihydroneopterin monophosphate + H2O => Dihydroneopterin + phosphate | cytoplasm | 3.6.1.- | - | -
dihydroneopterin aldolase | Dihydroneopterin => 2-Amino-4-hydroxy-6-hydroxymethyl-7,8-dihydropteridine + glycolaldehyde | cytoplasm | 4.1.2.25 | 992125.3.1538_7.peg or 992125.3.928_7.peg | -
2-amino-4-hydroxy-6-hydroxymethyldihydropteridine diphosphokinase | 2-Amino-4-hydroxy-6-hydroxymethyl-7,8-dihydropteridine + ATP => 2-Amino-4-hydroxy-6-hydroxymethyl-7,8-dihydropteridine diphosphate + AMP + H+ | cytoplasm | 2.7.6.3 | 992125.3.536.peg | -
5-Formethyltetrahydrofolate Cyclo-Ligase | 5-formyltetrahydrofolate(2-) + ATP => ADP + 5,10-Methenyltetrahydrofolate + phosphate | cytoplasm | 6.3.3.2 | WP_000816529.1 or AYS56_RS04250 | -
Methenyltetrahydrofolate Cyclohydrolase | H2O + 5,10-Methenyltetrahydrofolate <=> 10-Formyltetrahydrofolate + H+ | cytoplasm | 3.5.4.9 | AYS56_RS03325 and AYS56_RS03325 | -
formyltetrahydrofolate deformylase | 10-Formyltetrahydrofolate + H2O => Formate + H+ + 5,6,7,8-Tetrahydrofolate | cytoplasm | 3.5.1.10 | AYS56_RS05675 or WP_000889114.1 | -
Methylenetetrahydrofolate Dehydrogenase (NADP) | 5,10-Methylenetetrahydrofolate + NADP+ <=> 5,10-Methenyltetrahydrofolate + NADPH | cytoplasm | 1.5.1.5 | AYS56_RS03325 and AYS56_RS03325 | -
GTP 7, 8-8, 9-Dihydrolase | GTP + H2O => Formamidopyrimidine nucleoside triphosphate | cytoplasm | 3.5.4.16 | AYS56_RS05075 | -
Formamidopyrimidine Nucleoside Triphosphate 7, 8-8, 9-Dihydrolase | Formamidopyrimidine nucleoside triphosphate + H2O => 2,5-Diaminopyrimidine nucleoside triphosphate + Formate + H+ | cytoplasm | 3.5.4.16 | AYS56_RS05075 | -
GTP 7, 8-8, 9-Dihydrolase | 2,5-Diaminopyrimidine nucleoside triphosphate => 2,5-Diamino-6-(5-triphosphoryl-3,4-trihydroxy-2-oxopentyl)- amino-4-oxopyrimidine | cytoplasm | 3.5.4.16 | AYS56_RS05075 | -
2-Amino-4-Hydroxy-6- (Erythro-1, 2, 3-Trihydroxypropyl) Dihydropteridine Triphosphate 7, 8-8, 9-Dihydrolase | 7,8-dihydroneopterin 3-triphosphate(4-) + H2O => 2,5-Diamino-6-(5-triphosphoryl-3,4-trihydroxy-2-oxopentyl)- amino-4-oxopyrimidine | cytoplasm | 3.5.4.16 | AYS56_RS05075 | -
5-Methyltetrahydrofolate:NAD+ Oxidoreductase / Ec:1.5.1.20 | 5-Methyltetrahydrofolate + NAD+ <=> 2 H+ + 5,10-Methylenetetrahydrofolate + NADH | cytoplasm | 1.5.1.20 | - | -

Genes: WP_001223536.1, AYS56_RS01070, 992125.3.421_22.peg, 992125.3.1337_21.peg, 992125.3.417.peg, AYS56_RS06170, 992125.3.1281_13.peg, 992125.3.1602_11_19.peg, 992125.3.1538_7.peg, 992125.3.928_7.peg, WP_000636105.1, WP_000570863.1, AYS56_RS07720, WP_000816529.1, AYS56_RS04250, AYS56_RS05675, WP_000889114.1, 992125.3.536.peg, AYS56_RS03325, AYS56_RS05075

Subsystem: Folate metabolism